De Novo Triacylglycerol Biosynthesis TG(a-21:0/a-13:0/8:0) (SMP0038254, PW039158)

Organism: Homo sapiens
Category: Metabolic

Summary
A triglyceride (TG, triacylglycerol, TAG, or triacylglyceride) is an ester derived from glycerol and three fatty acids. Triglycerides are the main constituents of body fat in humans and other animals, as well as vegetable fat. They are also present in the blood to enable the bidirectional transference of adipose fat and blood glucose from the liver, and are a major component of human skin oils. (Wikipedia) De novo biosynthesis of triglycerides is also known as the phosphatidic acid pathway, and it is mainly associated with the liver and adipose tissue. All membrane-localized enzymes are coloured dark green in the image. First, dihydroxyacetone phosphate (or glycerone phosphate) from glycolysis is used by the cytosolic enzyme glycerol-3-phosphate dehydrogenase [NAD(+)] to synthesize sn-glycerol 3-phosphate. Second, the mitochondrial outer membrane enzyme glycerol-3-phosphate acyltransferase esterifies an acyl-group to the sn-1 position of sn-glycerol 3-phosphate to form 1-acyl-sn-glycerol 3-phosphate (lysophosphatidic acid or LPA). The next three steps are localized to the endoplasmic reticulum membrane. The enzyme 1-acyl-sn-glycerol-3-phosphate acyltransferase converts LPA into phosphatidic acid (1,2-diacyl-sn-glycerol 3-phosphate) by esterifying an acyl-group to the sn-2 position of the glycerol backbone. Next, magnesium-dependent phosphatidate phosphatase catalyzes the conversion of phosphatidic acid into diacylglycerol. Last, the enzyme diacylglycerol O-acyltransferase synthesizes triacylglycerol from diacylglycerol and a fatty acyl-CoA.

Reactions
1. NADH + Dihydroxyacetone phosphate + Hydrogen Ion => NAD + Glycerol 3-phosphate; enzyme: Glycerol-3-phosphate dehydrogenase [NAD(+)], cytoplasmic (GPD1)
2. Anteisoheneicosanoyl-CoA + Glycerol 3-phosphate => Coenzyme A + LPA(a-21:0/0:0); enzyme: Glycerol-3-phosphate acyltransferase 1, mitochondrial (GPAM)
3. Anteisotridecanoyl-CoA + LPA(a-21:0/0:0) => Coenzyme A + PA(a-21:0/a-13:0); enzyme: 1-acyl-sn-glycerol-3-phosphate acyltransferase alpha (AGPAT1)
4. PA(a-21:0/a-13:0) + Water => DG(a-21:0/a-13:0/0:0) + Phosphate; enzyme: Phosphatidate phosphatase LPIN1 (LPIN1)
5. DG(a-21:0/a-13:0/0:0) + Octanoyl-CoA => Coenzyme A + TG(a-21:0/a-13:0/8:0); enzyme: Diacylglycerol O-acyltransferase 1 (DGAT1)

Linked pathways
Glycolysis via Dihydroxyacetone phosphate

Proteins
Glycerol-3-phosphate acyltransferase 1, mitochondrial (GPAM, Q9HCL2); Glycerol-3-phosphate dehydrogenase [NAD(+)], cytoplasmic (GPD1, P21695); 1-acyl-sn-glycerol-3-phosphate acyltransferase alpha (AGPAT1, Q99943); Diacylglycerol O-acyltransferase 1 (DGAT1, O75907); Phosphatidate phosphatase LPIN1 (LPIN1, Q14693)

Metabolites
Anteisoheneicosanoyl-CoA; Anteisotridecanoyl-CoA; Coenzyme A; DG(a-21:0/a-13:0/0:0); Dihydroxyacetone phosphate; Glycerol 3-phosphate; Hydrogen Ion; LPA(a-21:0/0:0); NAD; NADH; Octanoyl-CoA; PA(a-21:0/a-13:0); Phosphate; TG(a-21:0/a-13:0/8:0); Water

References
PMID 18238778, PMID 21873652, PMID 16214399, PMID 8944226, PMID 24549054, PMID 7772607, PMID 14702039, PMID 17974005